O-glycan metabolism in Homo sapiens
Subsystem of model_modified (SysBioChalmers/EnzymeConstrained_humanModels), a genome-scale metabolic model of Homo sapiens. It holds 10 reactions and 21 genes.

- [protein]-L-serine + UDP-N-acetyl-D-galactosamine -> H+ + Tn-antigen + UDP in the Golgi apparatus. HMR_7436 (EC 2.4.1.41), encoded by GALNT7 or GALNT18 or GALNT6 or GALNT1 or GALNT2 or GALNT14 or GALNT10 or GALNTL6 or GALNT9 or GALNT17 or GALNT4.
- Tn-antigen + UDP-N-acetylglucosamine -> core 3 + H+ + UDP in the Golgi apparatus. HMR_7174 (EC 2.4.1.147), encoded by B3GNT6.
- core 3 + UDP-N-acetylglucosamine -> core 4 + H+ + UDP in the Golgi apparatus. HMR_7175 (EC 2.4.1.148), encoded by GCNT3.
- Tn-antigen + UDP-N-acetylglucosamine -> G00031 + UDP in the Golgi apparatus. Beta-1, 3-Galactosyl-O-Glycosyl-Glycoprotein Beta-1, 6-N-Acetylglucosaminyltransferase (EC 2.4.1.102), encoded by GCNT4 or GCNT1.
- G00031 + UDP-galactose -> G00032 + UDP in the Golgi apparatus. HMR 7181 (EC 2.4.1.-), encoded by B4GALT5.
- Tn-antigen + UDP-galactose -> H+ + T-antigen + UDP in the Golgi apparatus. HMR_7438 (EC 2.4.1.122), encoded by C1GALT1 or C1GALT1C1.
- CMP-N-acetylneuraminate + T-antigen -> CMP + H+ + sialyl-T antigen in the Golgi apparatus. HMR_7171 (EC 2.4.99.4), encoded by ST3GAL1 or ST3GAL4 or ST3GAL2.
- T-antigen + UDP-N-acetylglucosamine -> core 2 + H+ + UDP in the Golgi apparatus. HMR_7440 (EC 2.4.1.102), encoded by GCNT4 or GCNT1.
- Tn-antigen + UDP-N-acetylglucosamine -> core 6 + H+ + UDP in the Golgi apparatus. HMR_8257, encoded by GCNT1.
- UDP-N-acetyl-D-galactosamine + Protein-Linked Serine Or Threonine Residue (O-Glycosylation Site) -> H+ + Tn-antigen + UDP in the Golgi apparatus. Galnac Transferase, Golgi Apparatus (EC 2.4.1.41), encoded by GALNT7 or GALNT6 or GALNT1 or GALNT2 or GALNT14 or GALNT10 or GALNT9 or GALNT4. PMID 10767557, 12417297, 12507512, 12634319, 15147861, 9765313.

Genes: ST3GAL1, ST3GAL4, ST3GAL2, B3GNT6, GCNT3, GCNT4, GCNT1, B4GALT5, GALNT7, GALNT18, GALNT6, GALNT1, GALNT2, GALNT14, GALNT10, GALNTL6, GALNT9, GALNT17, GALNT4, C1GALT1, C1GALT1C1